Transport, Outer Membrane Porin in an organism or community that the file does not name (part 1 of 2)
Subsystem of iECSE_1348 (pascalaldo/bigg_models_data), a genome-scale metabolic model of an organism or community that the file does not name. It holds 290 reactions and 9 genes.
The model file names no subsystems; reactions are grouped by the subsystem or pathway that their identifiers have in BiGG, VMH, KEGG or MetaCyc, so a group may be only a fragment of its pathway.

1. (R)-Propane-1,2-diol transport via diffusion (extracellular to periplasm) (12PPDRtex)
   (R)-Propane-1,2-diol [extracellular space] ⇌ (R)-Propane-1,2-diol [periplasm]
   Genes: ECSE_0261 or ECSE_0988 or ECSE_1460 or ECSE_2483

2. (S)-Propane-1,2-diol transport via diffusion (extracellular to periplasm) (12PPDStex)
   (S)-Propane-1,2-diol [extracellular space] ⇌ (S)-Propane-1,2-diol [periplasm]
   Genes: ECSE_0261 or ECSE_0988 or ECSE_1460 or ECSE_2483

3. 23cAMP transport via diffusion (extracellular to periplasm) (23CAMPtex)
   2',3'-Cyclic AMP [extracellular space] ⇌ 2',3'-Cyclic AMP [periplasm]
   Genes: ECSE_0261 or ECSE_0988 or ECSE_1460 or ECSE_2483

4. 23cCMP transport via diffusion (extracellular to periplasm) (23CCMPtex)
   2',3'-Cyclic CMP [extracellular space] ⇌ 2',3'-Cyclic CMP [periplasm]
   Genes: ECSE_0261 or ECSE_0988 or ECSE_1460 or ECSE_2483

5. 23cGMP transport via diffusion (extracellular to periplasm) (23CGMPtex)
   2',3'-Cyclic GMP [extracellular space] ⇌ 2',3'-Cyclic GMP [periplasm]
   Genes: ECSE_0261 or ECSE_0988 or ECSE_1460 or ECSE_2483

6. 23cUMP transport via diffusion (extracellular to periplasm) (23CUMPtex)
   2',3'-Cyclic UMP [extracellular space] ⇌ 2',3'-Cyclic UMP [periplasm]
   Genes: ECSE_0261 or ECSE_0988 or ECSE_1460 or ECSE_2483

7. 2,3-diaminopropionate transport via diffusion (23DAPPAtex)
   2,3-diaminopropionate [extracellular space] ⇌ 2,3-diaminopropionate [periplasm]
   Genes: ECSE_0261 or ECSE_0988 or ECSE_1460 or ECSE_2483

8. meso-2,6-Diaminoheptanedioate transport via diffusion (extracellular to periplasm) (26DAHtex)
   meso-2,6-Diaminoheptanedioate [extracellular space] ⇌ meso-2,6-Diaminoheptanedioate [periplasm]
   Genes: ECSE_0261 or ECSE_0988 or ECSE_1460 or ECSE_2483

9. dihydroxyphenylacetaldehyde transport via diffusion (extracellular to periplasm) (34dhpactex)
   3,4-Dihydroxyphenylacetaldehyde [extracellular space] ⇌ 3,4-Dihydroxyphenylacetaldehyde [periplasm]
   Genes: ECSE_0261 or ECSE_0988 or ECSE_1460 or ECSE_2483

10. 3AMP transport via diffusion (extracellular to periplasm) (3AMPtex)
   3'-AMP [extracellular space] ⇌ 3'-AMP [periplasm]
   Genes: ECSE_0261 or ECSE_0988 or ECSE_1460 or ECSE_2483

11. 3CMP transport via diffusion (extracellular to periplasm) (3CMPtex)
   3'-cmp [extracellular space] ⇌ 3'-cmp [periplasm]
   Genes: ECSE_0261 or ECSE_0988 or ECSE_1460 or ECSE_2483

12. 3GMP transport via diffusion (extracellular to periplasm) (3GMPtex)
   3'-GMP [extracellular space] ⇌ 3'-GMP [periplasm]
   Genes: ECSE_0988 or ECSE_1460 or ECSE_2483 or ECSE_0261

13. 3-hydroxypropionate transport via diffusion (extracellular to periplasm) (3HPPtex)
   3-Hydroxypropanoate [extracellular space] ⇌ 3-Hydroxypropanoate [periplasm]
   Genes: ECSE_1460 or ECSE_0988 or ECSE_2483 or ECSE_0261

14. LalaDgluMdap (tripeptide) transport via diffusion (extracellular to periplasm) (3PEPTtex)
   L-alanine-D-glutamate-meso-2,6-diaminoheptanedioate [extracellular space] ⇌ L-alanine-D-glutamate-meso-2,6-diaminoheptanedioate [periplasm]
   Genes: ECSE_0261 or ECSE_0988 or ECSE_1460 or ECSE_2483

15. 3UMP transport via diffusion (extracellular to periplasm) (3UMPtex)
   3'-UMP [extracellular space] ⇌ 3'-UMP [periplasm]
   Genes: ECSE_0261 or ECSE_0988 or ECSE_1460 or ECSE_2483

16. 4-hydroxyphenylacetaldehyde transport via diffusion (extracellular to periplasm) (4HOXPACDtex)
   4-Hydroxyphenylacetaldehyde [extracellular space] ⇌ 4-Hydroxyphenylacetaldehyde [periplasm]
   Genes: ECSE_0261 or ECSE_0988 or ECSE_1460 or ECSE_2483

17. LalaDgluMdapDala (pentapeptide) transport via diffusion (extracellular to periplasm) (4PEPTtex)
   L-alanine-D-glutamate-meso-2,6-diaminoheptanedioate-D-alanine [extracellular space] ⇌ L-alanine-D-glutamate-meso-2,6-diaminoheptanedioate-D-alanine [periplasm]
   Genes: ECSE_0261 or ECSE_0988 or ECSE_1460 or ECSE_2483

18. 5-Dehydro-D-gluconate transport via diffusion (extracellular to periplasm) (5DGLCNtex)
   5-Dehydro-D-gluconate [extracellular space] ⇌ 5-Dehydro-D-gluconate [periplasm]
   Genes: ECSE_0261 or ECSE_0988 or ECSE_2483 or ECSE_1460

19. 5-Methylthio-D-ribose transport via proton diffusion (extracellular to periplasm) (5MTRtex)
   5-Methylthio-D-ribose [extracellular space] ⇌ 5-Methylthio-D-ribose [periplasm]
   Genes: ECSE_1460 or ECSE_0988 or ECSE_2483 or ECSE_0261

20. 4-aminobutyrate transport via diffusion (extracellular to periplasm) (ABUTtex)
   4-Aminobutanoate [extracellular space] ⇌ 4-Aminobutanoate [periplasm]
   Genes: ECSE_0261 or ECSE_0988 or ECSE_1460 or ECSE_2483

21. acetoacetate transport via diffusion (extracellular to periplasm) (ACACtex)
   Acetoacetate [extracellular space] ⇌ Acetoacetate [periplasm]
   Genes: ECSE_0261 or ECSE_0988 or ECSE_1460 or ECSE_2483

22. acetaldehyde transport via diffusion (extracellular to periplasm) (ACALDtex)
   Acetaldehyde [extracellular space] ⇌ Acetaldehyde [periplasm]
   Genes: ECSE_0261 or ECSE_0988 or ECSE_1460 or ECSE_2483

23. N-acetyl-D-galactosamine 1-phosphate transport via diffusion (extracellular to periplasm) (ACGAL1Ptex)
   N-Acetyl-D-galactosamine 1-phosphate [extracellular space] ⇌ N-Acetyl-D-galactosamine 1-phosphate [periplasm]
   Genes: ECSE_0261 or ECSE_0988 or ECSE_1460 or ECSE_2483

24. N-acetyl-D-galactosamine transport via diffusion (extracellular to periplasm) (ACGALtex)
   N-Acetyl-D-galactosamine [extracellular space] ⇌ N-Acetyl-D-galactosamine [periplasm]
   Genes: ECSE_0261 or ECSE_0988 or ECSE_1460 or ECSE_2483

25. N-acetyl-D-glucosamine 1-phosphate transport via diffusion (extracellular to periplasm) (ACGAM1Ptex)
   N-Acetyl-D-glucosamine 1-phosphate [extracellular space] ⇌ N-Acetyl-D-glucosamine 1-phosphate [periplasm]
   Genes: ECSE_0261 or ECSE_0988 or ECSE_1460 or ECSE_2483

26. N-Acetyl-D-glucosamine transport via diffusion (extracellular to periplasm) (ACGAtex)
   N-Acetyl-D-glucosamine [extracellular space] ⇌ N-Acetyl-D-glucosamine [periplasm]
   Genes: ECSE_0261 or ECSE_0988 or ECSE_1460 or ECSE_2483

27. N-acetyl-D-mannosamine transport via diffusion (extracellular to periplasm) (ACMANAtex)
   N-Acetyl-D-mannosamine [extracellular space] ⇌ N-Acetyl-D-mannosamine [periplasm]
   Genes: ECSE_0261 or ECSE_0988 or ECSE_1460 or ECSE_2483

28. N-acetylmuramate transport via diffusion (extracellular to periplasm) (ACMUMtex)
   N-Acetylmuramate [extracellular space] → N-Acetylmuramate [periplasm]
   Genes: ECSE_0261 or ECSE_0988 or ECSE_1460 or ECSE_2483

29. O-Acetyl-L-serine transport via diffusion (extracellular to periplasm) (ACSERtex)
   O-Acetyl-L-serine [extracellular space] ⇌ O-Acetyl-L-serine [periplasm]
   Genes: ECSE_1460 or ECSE_2483 or ECSE_0261 or ECSE_0988

30. Acetate transport via diffusion (extracellular to periplasm) (ACtex)
   Acetate [extracellular space] ⇌ Acetate [periplasm]
   Genes: ECSE_0261 or ECSE_0988 or ECSE_1460 or ECSE_2483

31. adenine transport via diffusion (extracellular to periplasm) (ADEtex)
   Adenine [extracellular space] ⇌ Adenine [periplasm]
   Genes: ECSE_0261 or ECSE_0988 or ECSE_1460 or ECSE_2483

32. agmatine transport via diffusion (extracellular to periplasm) (AGMtex)
   Agmatine [extracellular space] ⇌ Agmatine [periplasm]
   Genes: ECSE_0261 or ECSE_0988 or ECSE_1460 or ECSE_2483

33. alpha-ketoglutarate transport via diffusion (extracellular to periplasm) (AKGtex)
   2-Oxoglutarate [extracellular space] ⇌ 2-Oxoglutarate [periplasm]
   Genes: ECSE_0261 or ECSE_0988 or ECSE_1460 or ECSE_2483

34. D-alanyl-D-alanine (DalaDala) transport via diffusion (extracellular to periplasm) (ALAALAtex)
   D-Alanyl-D-alanine [extracellular space] ⇌ D-Alanyl-D-alanine [periplasm]
   Genes: ECSE_0261 or ECSE_0988 or ECSE_1460 or ECSE_2483

35. L-alanine transport via diffusion (extracellular to periplasm) (ALAtex)
   L-Alanine [extracellular space] ⇌ L-Alanine [periplasm]
   Genes: ECSE_0261 or ECSE_0988 or ECSE_1460 or ECSE_2483

36. allantoin transport via diffusion (extracellular to periplasm) (ALLTNtex)
   Allantoin [extracellular space] ⇌ Allantoin [periplasm]
   Genes: ECSE_0261 or ECSE_0988 or ECSE_1460 or ECSE_2483

37. Allose transport via diffusion (extracellular to periplasm) (ALLtex)
   D-Allose [extracellular space] ⇌ D-Allose [periplasm]
   Genes: ECSE_0261 or ECSE_0988 or ECSE_1460 or ECSE_2483

38. AMP transport via diffusion (extracellular to periplasm) (AMPtex)
   AMP [extracellular space] ⇌ AMP [periplasm]
   Genes: ECSE_2483 or ECSE_0988 or ECSE_1460 or ECSE_0261

39. GlcNAc-anhMurNAc transport via diffusion (extracellular to periplasm) (ANHGMtex)
   N-Acetyl-D-glucosamine(anhydrous)N-Acetylmuramic acid [extracellular space] ⇌ N-Acetyl-D-glucosamine(anhydrous)N-Acetylmuramic acid [periplasm]
   Genes: ECSE_0261 or ECSE_0988 or ECSE_1460 or ECSE_2483

40. arbutin transport via diffusion (extracellular to periplasm) (ARBTtex)
   Arbutin [extracellular space] → Arbutin [periplasm]
   Genes: ECSE_2483 or ECSE_1460 or ECSE_0261 or ECSE_0988

41. L-arabinose transport via diffusion (extracellular to periplasm) (ARBtex)
   L-Arabinose [extracellular space] ⇌ L-Arabinose [periplasm]
   Genes: ECSE_0261 or ECSE_0988 or ECSE_1460 or ECSE_2483

42. L-arginine transport via diffusion (extracellular to periplasm) (ARGtex)
   L-Arginine [extracellular space] ⇌ L-Arginine [periplasm]
   Genes: ECSE_0261 or ECSE_0988 or ECSE_1460 or ECSE_2483

43. L-ascorbate transport via diffusion (extracellular to periplasm) (ASCBtex)
   L-Ascorbate [extracellular space] ⇌ L-Ascorbate [periplasm]
   Genes: ECSE_0261 or ECSE_0988 or ECSE_1460 or ECSE_2483

44. L-asparagine transport via diffusion (extracellular to periplasm) (ASNtex)
   L-Asparagine [extracellular space] ⇌ L-Asparagine [periplasm]
   Genes: ECSE_0261 or ECSE_0988 or ECSE_1460 or ECSE_2483

45. arsenite transport via diffusion (extracellular to periplasm) (ASO3tex)
   arsenite [extracellular space] ⇌ arsenite [periplasm]
   Genes: ECSE_0261 or ECSE_0988 or ECSE_1460 or ECSE_2483

46. L-aspartate transport via diffusion (extracellular to periplasm) (ASPtex)
   L-Aspartate [extracellular space] ⇌ L-Aspartate [periplasm]
   Genes: ECSE_0261 or ECSE_0988 or ECSE_1460 or ECSE_2483

47. beta-alanine transport via diffusion (extracellular to periplasm) (BALAtex)
   beta-Alanine [extracellular space] ⇌ beta-Alanine [periplasm]
   Genes: ECSE_0261 or ECSE_0988 or ECSE_1460 or ECSE_2483

48. Biotin transport via diffusion (extracellular to periplasm) (BTNtex)
   Biotin [extracellular space] ⇌ Biotin [periplasm]
   Genes: ECSE_2483 or ECSE_1460 or ECSE_0261 or ECSE_0988

49. butanesulfonate transport via diffusion (extracellular to periplasm) (BUTSO3tex)
   butanesulfonate [extracellular space] ⇌ butanesulfonate [periplasm]
   Genes: ECSE_0261 or ECSE_0988 or ECSE_1460 or ECSE_2483

50. Butyrate transport via diffusion (extracellular to periplasm) (BUTtex)
   Butyrate (n-C4:0) [extracellular space] ⇌ Butyrate (n-C4:0) [periplasm]
   Genes: ECSE_0261 or ECSE_0988 or ECSE_1460 or ECSE_2483

51. calcium (Ca+2) transport via diffusion (extracellular to periplasm) (CA2tex), EC 3.6.3.8
   Calcium [extracellular space] ⇌ Calcium [periplasm]
   Genes: ECSE_0261 or ECSE_0988 or ECSE_1460 or ECSE_2483

52. cadmium (Cd+2) transport via diffusion (extracellular to periplasm) (CD2tex)
   Cadmium [extracellular space] ⇌ Cadmium [periplasm]
   Genes: ECSE_0261 or ECSE_0988 or ECSE_1460 or ECSE_2483

53. L-Cysteinylglycine transport via diffusion (extracellular to periplasm) (CGLYtex)
   Cys-Gly [extracellular space] ⇌ Cys-Gly [periplasm]
   Genes: ECSE_0261 or ECSE_0988 or ECSE_1460 or ECSE_2483

54. choline transport via diffusion (extracellular to periplasm) (CHLtex)
   Choline [extracellular space] ⇌ Choline [periplasm]
   Genes: ECSE_0261 or ECSE_0988 or ECSE_1460 or ECSE_2483

55. chitobiose transport via diffusion (extracellular to periplasm) (CHTBStex)
   N,N'-diacetylchitobiose [extracellular space] ⇌ N,N'-diacetylchitobiose [periplasm]
   Genes: ECSE_2483 or ECSE_0988 or ECSE_1460 or ECSE_0261

56. citrate transport via diffusion (extracellular to periplasm) (CITtex)
   Citrate [extracellular space] ⇌ Citrate [periplasm]
   Genes: ECSE_0261 or ECSE_0988 or ECSE_1460 or ECSE_2483

57. chloride (Cl-1) transport via diffusion (extracellular to periplasm) (CLtex)
   Chloride [extracellular space] ⇌ Chloride [periplasm]
   Genes: ECSE_0261 or ECSE_0988 or ECSE_1460 or ECSE_2483

58. CMP transport via diffusion (extracellular to periplasm) (CMPtex)
   CMP [extracellular space] ⇌ CMP [periplasm]
   Genes: ECSE_0261 or ECSE_0988 or ECSE_1460 or ECSE_2483

59. Chloramphenicol transport via diffusion (extracellular to periplasm) (CMtex)
   Chloramphenicol [extracellular space] ⇌ Chloramphenicol [periplasm]
   Genes: ECSE_1460 or ECSE_2483 or ECSE_0988 or ECSE_0261

60. CO2 transport via diffusion (extracellular to periplasm) (CO2tex)
   CO2 [extracellular space] ⇌ CO2 [periplasm]
   Genes: ECSE_0261 or ECSE_0988 or ECSE_1460 or ECSE_2483

61. cobalt (Co+2) transport via diffusion (extracellular to periplasm) (COBALT2tex)
   Co2+ [extracellular space] ⇌ Co2+ [periplasm]
   Genes: ECSE_0261 or ECSE_0988 or ECSE_1460 or ECSE_2483

62. D-carnitine transport via diffusion (extracellular to periplasm) (CRNDtex)
   D-Carnitine [extracellular space] ⇌ D-Carnitine [periplasm]
   Genes: ECSE_1460 or ECSE_2483 or ECSE_0988 or ECSE_0261

63. L-carnitine transport via diffusion (extracellular to periplasm) (CRNtex)
   L-Carnitine [extracellular space] ⇌ L-Carnitine [periplasm]
   Genes: ECSE_0261 or ECSE_0988 or ECSE_1460 or ECSE_2483

64. cytosine transport via diffusion (extracellular to periplasm) (CSNtex)
   Cytosine [extracellular space] ⇌ Cytosine [periplasm]
   Genes: ECSE_0261 or ECSE_0988 or ECSE_1460 or ECSE_2483

65. copper (Cu+2) transport via diffusion (extracellular to periplasm) (CU2tex)
   Cu2+ [extracellular space] ⇌ Cu2+ [periplasm]
   Genes: ECSE_2483 or ECSE_0261 or ECSE_0988 or ECSE_1460

66. copper (Cu+1) transport via diffusion (extracellular to periplasm) (CUtex)
   Cu+ [extracellular space] ⇌ Cu+ [periplasm]
   Genes: ECSE_0261 or ECSE_0988 or ECSE_1460 or ECSE_2483

67. Cyanide transport via diffusion (extracellular to periplasm) (CYANtex)
   Hydrogen cyanide [extracellular space] ⇌ Hydrogen cyanide [periplasm]
   Genes: ECSE_0261 or ECSE_0988 or ECSE_1460 or ECSE_2483

68. Cyanate transport via diffusion (extracellular to periplasm) (CYNTtex)
   Cyanate [extracellular space] ⇌ Cyanate [periplasm]
   Genes: ECSE_0261 or ECSE_0988 or ECSE_1460 or ECSE_2483

69. D-cysteine transport via diffusion (extracellular to periplasm) (CYSDtex)
   D-Cysteine [extracellular space] ⇌ D-Cysteine [periplasm]
   Genes: ECSE_0261 or ECSE_0988 or ECSE_1460 or ECSE_2483

70. L-cysteine transport via diffusion (extracellular to periplasm) (CYStex)
   L-Cysteine [extracellular space] ⇌ L-Cysteine [periplasm]
   Genes: ECSE_0261 or ECSE_0988 or ECSE_1460 or ECSE_2483

71. cytidine transport via diffusion (extracellular to periplasm) (CYTDtex)
   Cytidine [extracellular space] ⇌ Cytidine [periplasm]
   Genes: ECSE_0261 or ECSE_0988 or ECSE_1460 or ECSE_2483

72. D-Alanine transport via diffusion (extracellular to periplasm) (DALAtex)
   D-Alanine [extracellular space] ⇌ D-Alanine [periplasm]
   Genes: ECSE_0261 or ECSE_0988 or ECSE_1460 or ECSE_2483

73. dAMP transport via diffusion (extracellular to periplasm) (DAMPtex)
   dAMP [extracellular space] ⇌ dAMP [periplasm]
   Genes: ECSE_0261 or ECSE_0988 or ECSE_1460 or ECSE_2483

74. 1,5-Diaminopentane transport via diffusion (extracellular to periplasm) (DAPtex)
   1,5-Diaminopentane [extracellular space] ⇌ 1,5-Diaminopentane [periplasm]
   Genes: ECSE_0261 or ECSE_0988 or ECSE_1460 or ECSE_2483

75. Decanoate transport via diffusion (extracellular to periplasm) (DCAtex)
   Decanoate (n-C10:0) [extracellular space] ⇌ Decanoate (n-C10:0) [periplasm]
   Genes: ECSE_0261 or ECSE_0988 or ECSE_1460 or ECSE_2483

76. dCMP transport via diffusion (extracellular to periplasm) (DCMPtex)
   dCMP [extracellular space] ⇌ dCMP [periplasm]
   Genes: ECSE_0261 or ECSE_0988 or ECSE_1460 or ECSE_2483

77. 2-dehydro-3-deoxy-D-gluconate transport via diffusion (extracellular to periplasm) (DDGLCNtex)
   2-Dehydro-3-deoxy-D-gluconate [extracellular space] ⇌ 2-Dehydro-3-deoxy-D-gluconate [periplasm]
   Genes: ECSE_0988 or ECSE_1460 or ECSE_2483 or ECSE_0261

78. dGMP transport via diffusion (extracellular to periplasm) (DGMPtex)
   dGMP [extracellular space] ⇌ dGMP [periplasm]
   Genes: ECSE_0261 or ECSE_0988 or ECSE_1460 or ECSE_2483

79. deoxyguanosine transport via diffusion (extracellular to periplasm) (DGSNtex)
   Deoxyguanosine [extracellular space] ⇌ Deoxyguanosine [periplasm]
   Genes: ECSE_0261 or ECSE_0988 or ECSE_1460 or ECSE_2483

80. Dihydroxyacetone transport via diffusion (extracellular to periplasm) (DHAtex)
   Dihydroxyacetone [extracellular space] ⇌ Dihydroxyacetone [periplasm]
   Genes: ECSE_0261 or ECSE_0988 or ECSE_1460 or ECSE_2483

81. dIMP transport via diffusion (extracellular to periplasm) (DIMPtex)
   dIMP [extracellular space] ⇌ dIMP [periplasm]
   Genes: ECSE_0261 or ECSE_0988 or ECSE_1460 or ECSE_2483

82. deoxyinosine transport via diffusion (extracellular to periplasm) (DINStex)
   Deoxyinosine [extracellular space] ⇌ Deoxyinosine [periplasm]
   Genes: ECSE_0261 or ECSE_0988 or ECSE_1460 or ECSE_2483

83. Dimethyl sulfoxide transport via diffusion (extracellular to periplasm) (DMSOtex)
   Dimethyl sulfoxide [extracellular space] ⇌ Dimethyl sulfoxide [periplasm]
   Genes: ECSE_0261 or ECSE_0988 or ECSE_1460 or ECSE_2483

84. Dimethyl sulfide transport via diffusion (extracellular to periplasm) (DMStex)
   Dimethyl sulfide [extracellular space] ⇌ Dimethyl sulfide [periplasm]
   Genes: ECSE_0261 or ECSE_0988 or ECSE_1460 or ECSE_2483

85. dopamine transport via diffusion (extracellular to periplasm) (DOPAtex)
   Dopamine [extracellular space] ⇌ Dopamine [periplasm]
   Genes: ECSE_0261 or ECSE_0988 or ECSE_1460 or ECSE_2483

86. Doxorubicin transport via diffusion (extracellular to periplasm) (DOXRBCNtex)
   doxorubicin [extracellular space] ⇌ doxorubicin [periplasm]
   Genes: ECSE_1460 or ECSE_2483 or ECSE_0988 or ECSE_0261

87. D-serine transport via diffusion (extracellular to periplasm) (DSERtex)
   D-Serine [extracellular space] ⇌ D-Serine [periplasm]
   Genes: ECSE_0261 or ECSE_0988 or ECSE_1460 or ECSE_2483

88. dTMP transport via diffusion (extracellular to periplasm) (DTMPtex)
   dTMP [extracellular space] ⇌ dTMP [periplasm]
   Genes: ECSE_0261 or ECSE_0988 or ECSE_1460 or ECSE_2483

89. dUMP transport via diffusion (extracellular to periplasm) (DUMPtex)
   dUMP [extracellular space] ⇌ dUMP [periplasm]
   Genes: ECSE_0261 or ECSE_0988 or ECSE_1460 or ECSE_2483

90. ethanolamine transport via diffusion (extracellular) (ETHAtex)
   Ethanolamine [extracellular space] ⇌ Ethanolamine [periplasm]
   Genes: ECSE_0261 or ECSE_0988 or ECSE_1460 or ECSE_2483

91. ethanesulfonate transport via diffusion (extracellular to periplasm) (ETHSO3tex)
   ethanesulfonate [extracellular space] ⇌ ethanesulfonate [periplasm]
   Genes: ECSE_0261 or ECSE_0988 or ECSE_1460 or ECSE_2483

92. ethanol transport via diffusion (extracellular to periplasm) (ETOHtex)
   Ethanol [extracellular space] ⇌ Ethanol [periplasm]
   Genes: ECSE_0261 or ECSE_0988 or ECSE_1460 or ECSE_2483

93. fructose 6-phosphate transport via diffusion (extracellular to periplasm) (F6Ptex)
   D-Fructose 6-phosphate [extracellular space] ⇌ D-Fructose 6-phosphate [periplasm]
   Genes: ECSE_0261 or ECSE_0988 or ECSE_1460 or ECSE_2483

94. formaldehyde transport via diffusion (extracellular to periplasm) (FALDtex)
   Formaldehyde [extracellular space] ⇌ Formaldehyde [periplasm]
   Genes: ECSE_0261 or ECSE_0988 or ECSE_1460 or ECSE_2483

95. iron (II) transport via diffusion (extracellular to periplasm) (FE2tex)
   Fe2+ [extracellular space] ⇌ Fe2+ [periplasm]
   Genes: ECSE_0261 or ECSE_0988 or ECSE_1460 or ECSE_2483

96. iron (III) transport via diffusion (extracellular to periplasm) (FE3tex)
   Fe3+ [extracellular space] ⇌ Fe3+ [periplasm]
   Genes: ECSE_0261 or ECSE_0988 or ECSE_1460 or ECSE_2483

97. formate transport via diffusion (extracellular to periplasm) (FORtex)
   Formate [extracellular space] ⇌ Formate [periplasm]
   Genes: ECSE_0261 or ECSE_0988 or ECSE_1460 or ECSE_2483

98. fructoselysine transporter via diffusion (extracellular) (FRULYStex)
   fructoselysine [extracellular space] ⇌ fructoselysine [periplasm]
   Genes: ECSE_0261 or ECSE_0988 or ECSE_1460 or ECSE_2483

99. D-fructuronate transport via diffusion (extracellular) (FRUURtex)
   D-Fructuronate [extracellular space] ⇌ D-Fructuronate [periplasm]
   Genes: ECSE_0261 or ECSE_0988 or ECSE_1460 or ECSE_2483

100. D-fructose transport via diffusion (extracellular to periplasm) (FRUtex)
   D-Fructose [extracellular space] ⇌ D-Fructose [periplasm]
   Genes: ECSE_0261 or ECSE_0988 or ECSE_1460 or ECSE_2483

101. L-fucose transport via diffusion (extracellular to periplasm) (FUCtex)
   L-Fucose [extracellular space] ⇌ L-Fucose [periplasm]
   Genes: ECSE_0261 or ECSE_0988 or ECSE_1460 or ECSE_2483

102. Fumarate transport via diffusion (extracellular to periplasm) (FUMtex)
   Fumarate [extracellular space] ⇌ Fumarate [periplasm]
   Genes: ECSE_0261 or ECSE_0988 or ECSE_1460 or ECSE_2483

103. Fusidic acid transport via diffusion (extracellular to periplasm) (FUSAtex)
   fusidic acid [extracellular space] ⇌ fusidic acid [periplasm]
   Genes: ECSE_1460 or ECSE_2483 or ECSE_0988 or ECSE_0261

104. D-glucose 1-phosphate transport via diffusion (G1Ptex)
   D-Glucose 1-phosphate [extracellular space] ⇌ D-Glucose 1-phosphate [periplasm]
   Genes: ECSE_0261 or ECSE_0988 or ECSE_1460 or ECSE_2483

105. glycero-3-phosphocholine transport via diffusion (extracellular to periplasm) (G3PCtex)
   sn-Glycero-3-phosphocholine [extracellular space] ⇌ sn-Glycero-3-phosphocholine [periplasm]
   Genes: ECSE_0261 or ECSE_0988 or ECSE_1460 or ECSE_2483

106. glycero-3-phosphoethanolamine transport via diffusion (extracellular to periplasm) (G3PEtex)
   sn-Glycero-3-phosphoethanolamine [extracellular space] ⇌ sn-Glycero-3-phosphoethanolamine [periplasm]
   Genes: ECSE_0988 or ECSE_1460 or ECSE_2483 or ECSE_0261

107. glycerophoglycerol transport via diffusion (extracellular to periplasm) (G3PGtex)
   Glycerophosphoglycerol [extracellular space] ⇌ Glycerophosphoglycerol [periplasm]
   Genes: ECSE_0261 or ECSE_0988 or ECSE_1460 or ECSE_2483

108. glycero-3-phospho-1-inositol transport via diffusion (extracellular to periplasm) (G3PItex)
   sn-Glycero-3-phospho-1-inositol [extracellular space] ⇌ sn-Glycero-3-phospho-1-inositol [periplasm]
   Genes: ECSE_0261 or ECSE_0988 or ECSE_1460 or ECSE_2483

109. glycerophosphserine transport via diffusion (extracellular to periplasm) (G3PStex)
   Glycerophosphoserine [extracellular space] ⇌ Glycerophosphoserine [periplasm]
   Genes: ECSE_0261 or ECSE_0988 or ECSE_1460 or ECSE_2483

110. glucose 6-phosphate transport via diffusion (extracellular to periplasm) (G6Ptex)
   D-Glucose 6-phosphate [extracellular space] ⇌ D-Glucose 6-phosphate [periplasm]
   Genes: ECSE_0261 or ECSE_0988 or ECSE_1460 or ECSE_2483

111. D-galactose 1-phosphate transport via diffusion (extracellular to periplasm) (GAL1Ptex)
   alpha-D-Galactose 1-phosphate [extracellular space] ⇌ alpha-D-Galactose 1-phosphate [periplasm]
   Genes: ECSE_0261 or ECSE_0988 or ECSE_1460 or ECSE_2483

112. beta D-galactose transport via diffusion (extracellular to periplasm) (GALBDtex)
   beta D-Galactose [extracellular space] ⇌ beta D-Galactose [periplasm]
   Genes: ECSE_0261 or ECSE_0988 or ECSE_1460 or ECSE_2483

113. L-galactonate transport via diffusion (extracellular to periplasm) (GALCTNLtex)
   L-Galactonate [extracellular space] ⇌ L-Galactonate [periplasm]
   Genes: ECSE_2483 or ECSE_1460 or ECSE_0988 or ECSE_0261

114. D-galactonate transport via diffusion (extracellular to periplasm) (GALCTNtex)
   D-Galactonate [extracellular space] ⇌ D-Galactonate [periplasm]
   Genes: ECSE_0261 or ECSE_0988 or ECSE_1460 or ECSE_2483

115. D-galactarte transport via diffusion (extracellular to periplasm) (GALCTtex)
   D-Galactarate [extracellular space] ⇌ D-Galactarate [periplasm]
   Genes: ECSE_0261 or ECSE_0988 or ECSE_1460 or ECSE_2483

116. Galactitol transport via diffusion (extracellular to periplasm) (GALTtex)
   Galactitol [extracellular space] ⇌ Galactitol [periplasm]
   Genes: ECSE_0261 or ECSE_0988 or ECSE_1460 or ECSE_2483

117. D-galacturonate transport via diffusion (extracellular to periplasm) (GALURtex)
   D-Galacturonate [extracellular space] ⇌ D-Galacturonate [periplasm]
   Genes: ECSE_0261 or ECSE_0988 or ECSE_1460 or ECSE_2483

118. D-galactose transport via diffusion (extracellular to periplasm) (GALtex)
   D-Galactose [extracellular space] ⇌ D-Galactose [periplasm]
   Genes: ECSE_0261 or ECSE_0988 or ECSE_1460 or ECSE_2483

119. D-glucosamine 6-phosphate transport via diffusion (extracellular to periplasm) (GAMAN6Ptex)
   D-Glucosamine 6-phosphate [extracellular space] ⇌ D-Glucosamine 6-phosphate [periplasm]
   Genes: ECSE_0261 or ECSE_0988 or ECSE_1460 or ECSE_2483

120. D-glucosamine transport via diffusion (extracellular to periplasm) (GAMtex)
   D-Glucosamine [extracellular space] ⇌ D-Glucosamine [periplasm]
   Genes: ECSE_0261 or ECSE_0988 or ECSE_1460 or ECSE_2483

121. gamma-butyrobetaine transport via diffusion (extracellular to periplasm) (GBBTNtex)
   gamma-butyrobetaine [extracellular space] ⇌ gamma-butyrobetaine [periplasm]
   Genes: ECSE_0261 or ECSE_0988 or ECSE_1460 or ECSE_2483

122. GDP transport via diffusion (extracellular to periplasm) (GDPtex)
   GDP [extracellular space] ⇌ GDP [periplasm]
   Genes: ECSE_1460 or ECSE_2483 or ECSE_0988 or ECSE_0261

123. D-gluconate transport via diffusion (extracellular to periplasm) (GLCNtex)
   D-Gluconate [extracellular space] ⇌ D-Gluconate [periplasm]
   Genes: ECSE_0261 or ECSE_0988 or ECSE_1460 or ECSE_2483

124. D-glucarate transport via diffusion (extracellular to periplasm) (GLCRtex)
   D-Glucarate [extracellular space] ⇌ D-Glucarate [periplasm]
   Genes: ECSE_0261 or ECSE_0988 or ECSE_1460 or ECSE_2483

125. D-glucuronate 1-phosphate transport via diffusion (extracellular to periplasm) (GLCUR1Ptex)
   D-Glucuronate 1-phosphate [extracellular space] ⇌ D-Glucuronate 1-phosphate [periplasm]
   Genes: ECSE_0261 or ECSE_0988 or ECSE_1460 or ECSE_2483

126. D-glucuronat transport via diffusion (extracellular to periplasm) (GLCURtex)
   D-Glucuronate [extracellular space] ⇌ D-Glucuronate [periplasm]
   Genes: ECSE_0261 or ECSE_0988 or ECSE_1460 or ECSE_2483

127. glucose transport via diffusion (extracellular to periplasm) (GLCtex)
   D-Glucose [extracellular space] ⇌ D-Glucose [periplasm]
   Genes: ECSE_0261 or ECSE_0988 or ECSE_1460 or ECSE_2483

128. L-glutamine transport via diffusion (extracellular to periplasm) (GLNtex)
   L-Glutamine [extracellular space] ⇌ L-Glutamine [periplasm]
   Genes: ECSE_0261 or ECSE_0988 or ECSE_1460 or ECSE_2483

129. L-glutamate transport via diffusion (extracellular to periplasm) (GLUtex)
   L-Glutamate [extracellular space] ⇌ L-Glutamate [periplasm]
   Genes: ECSE_0261 or ECSE_0988 or ECSE_1460 or ECSE_2483

130. Glyceraldehyde transport via diffusion (extracellular to periplasm) (GLYALDtex)
   D-Glyceraldehyde [extracellular space] ⇌ D-Glyceraldehyde [periplasm]
   Genes: ECSE_0261 or ECSE_0988 or ECSE_1460 or ECSE_2483

131. Glycine betaine transport via diffusion (extracellular to periplasm) (GLYBtex)
   Glycine betaine [extracellular space] ⇌ Glycine betaine [periplasm]
   Genes: ECSE_0261 or ECSE_0988 or ECSE_1460 or ECSE_2483

132. Glycerol-2-phosphate transport via diffusion (extracellular to periplasm) (GLYC2Ptex)
   Glycerol 2-phosphate [extracellular space] ⇌ Glycerol 2-phosphate [periplasm]
   Genes: ECSE_2483 or ECSE_0261 or ECSE_0988 or ECSE_1460

133. Glycerol-3-phosphate transport via diffusion (extracellular to periplasm) (GLYC3Ptex)
   Glycerol 3-phosphate [extracellular space] ⇌ Glycerol 3-phosphate [periplasm]
   Genes: ECSE_0261 or ECSE_0988 or ECSE_1460 or ECSE_2483

134. D-glycerate transport via diffusion (extracellular to periplasm) (GLYCAtex)
   (R)-Glycerate [extracellular space] ⇌ (R)-Glycerate [periplasm]
   Genes: ECSE_0261 or ECSE_0988 or ECSE_1460 or ECSE_2483

135. glycolate transport via diffusion (extracellular to periplasm) (GLYCLTtex)
   Glycolate [extracellular space] ⇌ Glycolate [periplasm]
   Genes: ECSE_0261 or ECSE_0988 or ECSE_1460 or ECSE_2483

136. glycerol transport via diffusion (extracellular to periplasm) (GLYCtex)
   Glycerol [extracellular space] ⇌ Glycerol [periplasm]
   Genes: ECSE_0261 or ECSE_0988 or ECSE_1460 or ECSE_2483

137. Glycine transport via diffusion (extracellular to periplasm) (GLYtex)
   Glycine [extracellular space] ⇌ Glycine [periplasm]
   Genes: ECSE_0261 or ECSE_0988 or ECSE_1460 or ECSE_2483

138. GMP transport via diffusion (extracellular to periplasm) (GMPtex)
   GMP [extracellular space] ⇌ GMP [periplasm]
   Genes: ECSE_1460 or ECSE_2483 or ECSE_0261 or ECSE_0988

139. guanosine transport via diffusion (extracellular to periplasm) (GSNtex)
   Guanosine [extracellular space] ⇌ Guanosine [periplasm]
   Genes: ECSE_0261 or ECSE_0988 or ECSE_1460 or ECSE_2483

140. glutathione (ox) transport via diffusion (extracellular to periplasm) (GTHOXtex)
   Oxidized glutathione [extracellular space] ⇌ Oxidized glutathione [periplasm]
   Genes: ECSE_0261 or ECSE_0988 or ECSE_1460 or ECSE_2483

141. glutathione transport via diffusion (extracellular to periplasm) (GTHRDtex)
   Reduced glutathione [extracellular space] ⇌ Reduced glutathione [periplasm]
   Genes: ECSE_0261 or ECSE_0988 or ECSE_1460 or ECSE_2483

142. GTP transport via diffusion (extracellular to periplasm) (GTPtex)
   GTP [extracellular space] ⇌ GTP [periplasm]
   Genes: ECSE_0261 or ECSE_0988 or ECSE_1460 or ECSE_2483